A KEGG organism pathway
Organism: Micromonospora sp. B006 (Prokaryotes > Bacteria > Actinomycetota > Micromonospora)
The steps and any description are KEGG's general ones. This genome's genes are matched to them by orthology.

[Genes]
  MicB006_6062: bacterial proteasome-activating AAA-ATPase (PAN) [K13527]
  MicB006_6067: proteasome subunit alpha [K03432; EC 3.4.25.1]
  MicB006_6066: proteasome subunit beta [K03433; EC 3.4.25.1]

The pathway described above: Proteasome - Micromonospora sp. B006
KEGG pathway micb03050
Class: Genetic Information Processing > Folding, sorting and degradation
